One subsystem of Generated by homology with MetaCyc database (JunGeng/Microbiota-D3), a genome-scale metabolic model of Streptococcus anginosus C238: 4 reactions and 6 genes.

1. glucokinase;alpha-D-glucopyranose 6-kinase;ATP:D-glucose 6-phosphotransferase;hexokinase, EC 2.7.1.1, 2.7.1.2
   ATP + D-Glucose → ADP + D-glucose-6-phosphate + H+  (system)
   Genes: WP_003036699.1 or WP_003036920.1

2. phosphoglucomutase;alpha-phosphoglucomutase, EC 5.4.2.2
   alpha-D-glucopyranose 1-phosphate ⇌ D-glucose-6-phosphate  (system)
   Genes: WP_003033584.1 or WP_003037946.1

3. phosphohexose isomerase;phosphoglucose isomerase;glucose-6-phosphate isomerase;Glucose-6-phosphate isomerase;glucose 6-phosphate isomerase, EC 5.3.1.9
   D-glucose-6-phosphate ⇌ beta-D-fructofuranose 6-phosphate  (system)
   Genes: WP_003036600.1

4. UTP-glucose-1-phosphate uridylyltransferase;UTP--glucose-1-phosphate uridylyltransferase;UDP-glucose pyrophosphorylase;UTPmdashglucose-1-phosphate uridylyltransferase;UTP:glucose-1-phosphate uridylyltransferase;UDP-galactose/glucose pyrophosphorylase;UDP-D-glucose pyrophosphorylase, EC 2.7.7.64, 2.7.7.9
   alpha-D-glucopyranose 1-phosphate + H+ + UTP ⇌ UDP-alpha-D-glucose + diphosphate  (system)
   Genes: WP_003036560.1
   Evidence: PMID 16829585

Subsystem: sucrose biosynthesis II